B2M13 (sirno/niche_expansion_data): Pyruvate metabolism
Organism: an organism or community that the file does not name
11 reactions and 14 genes.
The model file names no subsystems; reactions are grouped by the subsystem or pathway that their identifiers have in BiGG, VMH, KEGG or MetaCyc, so a group may be only a fragment of its pathway.

1. Acetyl-CoA synthetase (ACS), EC 6.2.1.1
   Acetate + ATP + CoA => Acetyl-CoA + AMP + Diphosphate  (cytosol)
   Genes: SEED_fig_6666666_289157_peg_1488

2. Acetaldehyde dehydrogenase (acetylating) (ACALD), EC 1.2.1.10
   Acetaldehyde + CoA + NAD+ <=> Acetyl-CoA + H+ + NADH  (cytosol)
   Genes: SEED_fig_6666666_289157_peg_676

3. Phosphotransacetylase (PTAr), EC 2.3.1.8
   Acetyl-CoA + Phosphate <=> Acetyl phosphate + CoA  (cytosol)
   Genes: SEED_fig_6666666_289157_peg_1252

4. Succinyl-CoA:acetate CoA transferase (SUCOAACTr), EC 2.8.3.18
   Acetate + Succinyl-CoA <=> Acetyl-CoA + Succinate  (cytosol)
   Genes: SEED_fig_6666666_289157_peg_515

5. Aldose reductase (acetol) (ALR3)
   Acetol + H+ + NADPH => (S)-Propane-1,2-diol + NADP+  (cytosol)

6. D-Lactaldehyde NAD+ oxidoreductase (glutathione-formylating) (LALDO)
   Reduced glutathione + D-Lactaldehyde + NAD+ <=> H+ + (R)-S-Lactoylglutathione + NADH  (cytosol)
   Genes: SEED_fig_6666666_289157_peg_2223

7. Sodium transport out via ABC system (NAabcO), EC 3.6.3.15, 3.6.3.7
   ATP [cytosol] + H2O [cytosol] + Sodium [cytosol] => ADP [cytosol] + H+ [cytosol] + Phosphate [cytosol] + Sodium [extracellular space]
   Genes: SEED_fig_6666666_289157_peg_3478

8. Oxaloacetate decarboxylase (OAADC), EC 4.1.1.3
   H+ + Oxaloacetate => CO2 + Pyruvate  (cytosol)
   Genes: SEED_fig_6666666_289157_peg_170 or SEED_fig_6666666_289157_peg_255 or (SEED_fig_6666666_289157_peg_1315 and SEED_fig_6666666_289157_peg_1316)

9. Pyruvate flavodoxin oxidoreductase (PFOR), EC 1.2.7.-, 1.2.7.1
   CoA + H+ + Pyruvate + Flavodoxin (oxidized) - obsolete => Acetyl-CoA + CO2 + Flavodoxin (reduced) - obsolete  (cytosol)
   Genes: SEED_fig_6666666_289157_peg_2889 or SEED_fig_6666666_289157_peg_3285

10. Alcohol dehydrogenase  reverse rxn  acetaldehyde   ethanol (ALCD2ir), EC 1.1.1.71
   Acetaldehyde + H+ + NADH => Ethanol + NAD+  (cytosol)
   Genes: SEED_fig_6666666_289157_peg_2152

11. Alcohol dehydrogenase (ethanol) (ALCD2x), EC 1.1.1.71
   Ethanol + NAD+ <=> Acetaldehyde + H+ + NADH  (cytosol)
   Genes: SEED_fig_6666666_289157_peg_1292 or SEED_fig_6666666_289157_peg_2152 or SEED_fig_6666666_289157_peg_2223